Pyruvate metabolism in Escherichia coli KTE75
Subsystem of AGORA2 Escherichia coli KTE75, a genome-scale metabolic model of Escherichia coli KTE75, version 2.01. It holds 34 reactions and 70 genes.

- (3S)-citramalyl-CoA(5-) <-> H2O + itaconyl-CoA(5-) in the cytosol. L-Citramalyl-CoA hydro-lyase, encoded by A1UM_RS13230.
- Aminoacetaldehyde + H2O + NAD+ <-> Glycine + 2 H+ + NADH in the cytosol. aldehyde dehydrogenase (aminoacetaldehyde, nad[c]) (EC 1.2.1.3), encoded by WP_000183978.1 or WP_000115962.1 or WP_001075696.1 or WP_000153502.1.
- (R)-Acetoin <-> (S)-Acetoin in the cytosol. (R)-Acetoin racemase, encoded by WP_001562192.1 or A1UM_RS15125.
- CO2 + NADH + Succinyl-CoA -> 2-Oxoglutarate + CoA + NAD+ in the cytosol. 2-Oxogluterate synthase (EC 1.2.4.2, 1.8.1.4, 2.3.1.61), encoded by A1UM_RS08930 or A1UM_RS08925.
- D-Glyceraldehyde + H+ + NADH <-> Glycerol + NAD+ in the cytosol. alcohol dehydrogenase (glycerol) (EC 1.1.1.1), encoded by A1UM_RS03410 or A1UM_RS05010 or A1UM_RS12270 or WP_001058802.1 or A1UM_RS26335 or A1UM_RS24060 or A1UM_RS14015.
- H2O + (S)-lactaldehyde + NAD+ -> 2 H+ + L-lactate + NADH in the cytosol. Lactaldehyde Dehydrogenase (EC 1.2.1.22), encoded by A1UM_RS14025 or A1UM_RS03675.
- L-lactate -> Acetaldehyde + Formate in the cytosol. S lactate acetaldehyde lyase formate forming, encoded by A1UM_RS25655.
- Acetaldehyde + CoA + NAD+ <-> Acetyl-CoA + H+ + NADH in the cytosol. acetaldehyde dehydrogenase (acetylating) (EC 1.2.1.10), encoded by A1UM_RS05010 or A1UM_RS20085 or WP_000044319.1.
- Acetyl-CoA + Carboxybiotin-carboxyl-carrier protein -> Holocarboxylase (biotin covalent bound to Lys residue of apoC) + Malonyl-CoA in the cytosol. Acetyl-CoA:carbon-dioxide ligase (ADP-forming) (EC 6.4.1.2), encoded by A1UM_RS24665 and A1UM_RS21005.
- Acetyl-CoA + CO2 + Reduced ferredoxin <-> CoA + Oxidized ferredoxin + H+ + Pyruvate in the cytosol. Pyruvate-flavodoxin oxidoreductase (EC 1.2.7.-) (EC 1.2.7.1), encoded by A1UM_RS03755.
- 2-Oxobutanoate + H+ + Pyruvate -> (S)-2-Aceto-2-hydroxybutanoate + CO2 in the cytosol. 2-aceto-2-hydroxybutanoate synthase (EC 2.2.1.6), encoded by WP_000751622.1 or WP_001315617.1.
- Propanal + Pyruvate <-> 4-Hydroxy-2-oxohexanoate in the cytosol. 4-hydroxy-2-oxohexanoate pyruvate-lyase (propanal-forming), encoded by WP_001561521.1 or A1UM_RS23935.
- D-lactate + NAD+ <-> H+ + NADH + Pyruvate in the cytosol. D-Lactate Dehydrogenase (EC 1.1.1.28), encoded by (WP_001561647.1 or A1UM_RS22065 or A1UM_RS03740) or (WP_001561647.1 or A1UM_RS03740 or A1UM_RS22065).
- CoA + Pyruvate -> Acetyl-CoA + Formate in the cytosol. pyruvate formate lyase (EC 2.3.1.54), encoded by (A1UM_RS16370 or A1UM_RS11905 or A1UM_RS08445) or (A1UM_RS06825 or A1UM_RS08440 or A1UM_RS11900).
- Acetyl-CoA + phosphate <-> Acetyl phosphate + CoA in the cytosol. phosphotransacetylase (EC 2.3.1.8), encoded by WP_000086716.1 or A1UM_RS21095 or WP_001561827.1.
- Acetate + ATP <-> Acetyl phosphate + ADP in the cytosol. acetate kinase (EC 2.7.2.1), encoded by (WP_000095707.1 or A1UM_RS21100 or A1UM_RS16365) or A1UM_RS16365.
- Acetyl phosphate + H2O -> Acetate + H+ + phosphate in the cytosol. acylphosphatase (2) (EC 3.6.1.7), encoded by A1UM_RS06530.
- Acetate + Diphosphate -> Acetyl phosphate + phosphate in the cytosol. Pyrophosphate:acetate phosphotransferase, encoded by WP_000037995.1 or A1UM_RS23125 or WP_001561505.1 or WP_001558749.1 or A1UM_RS24095.
- Formate + H+ -> CO2 + Hydrogen in the cytosol. Formate-hydrogen lyase (EC 1.2.1.2, 1.12.1.2), no gene assigned.
- H2O + Pyruvate + Ubiquinone-8 -> Acetate + CO2 + Ubiquinol-8 in the cytosol. pyruvate oxidase (EC 1.2.2.2), encoded by A1UM_RS08200.
- H+ + O2 + phosphate + Pyruvate -> Acetyl phosphate + CO2 + Hydrogen peroxide in the cytosol. pyruvate oxidase (EC 1.2.3.3), encoded by WP_000815359.1.
- 2 Ferricytochrome c + L-lactate -> 2 Ferrocytochrome C + 2 H+ + Pyruvate in the cytosol. L-Lactate dehydrogenase, irreversible, encoded by A1UM_RS13920.
- L-lactate + Ubiquinone-8 -> Pyruvate + Ubiquinol-8 in the cytosol. L-Lactate dehydrogenase (ubiquinone) (EC 1.1.2.3), encoded by A1UM_RS13920.
- L-lactate + Menaquinone 8 -> Menaquinol 8 + Pyruvate in the cytosol. L-Lactate dehydrogenase (menaquinone) (EC 1.1.2.3), encoded by A1UM_RS13920.
- glycolaldehyde + H+ + NADH <-> 1,2-Ethanediol + NAD+ in the cytosol. Lactaldehyde reductase (glycolaldehyde), encoded by A1UM_RS18345 or WP_001561963.1.
- L-malate + NADP+ -> CO2 + NADPH + Pyruvate in the cytosol. Malic Enzyme (NADP) (EC 1.1.1.40), encoded by A1UM_RS20045 or WP_001561829.1.
- glycerone + Phosphoenolpyruvate -> Dihydroxyacetone phosphate + Pyruvate in the cytosol. Dihydroxyacetone phosphotransferase (EC 2.7.1.121), encoded by (A1UM_RS25935 or A1UM_RS05215) or (A1UM_RS25935 or A1UM_RS05215) or (A1UM_RS25935 or A1UM_RS05215) or A1UM_RS05210 or (A1UM_RS25935 or A1UM_RS05215) or A1UM_RS05205.
- Dihydroxyacetone phosphate -> methylglyoxal + phosphate in the cytosol. Methylglyoxal Synthase (EC 4.2.3.3), encoded by WP_000424181.1 or A1UM_RS06555.
- Reduced glutathione + methylglyoxal -> (R)-S-lactoylglutathionate(1-) in the cytosol. Lactoylglutathione Lyase (EC 4.4.1.5), encoded by WP_001237796.1 or A1UM_RS02725.
- H2O + (R)-S-lactoylglutathionate(1-) -> Reduced glutathione + H+ + D-lactate in the cytosol. Hydroxyacylglutathione Hydrolase (EC 3.1.2.6), encoded by A1UM_RS24525 or WP_001052730.1.
- 2 Ferricytochrome c + D-lactate -> 2 Ferrocytochrome C + 2 H+ + Pyruvate in the cytosol. D-Lactate dehydrogenase irreversible (EC 1.1.2.4, 1.1.2.5), encoded by WP_001561647.1 or A1UM_RS22065 or A1UM_RS03740.
- D-lactate + Ubiquinone-8 -> Pyruvate + Ubiquinol-8 in the cytosol. D-lactate dehydrogenase (EC 1.1.2.4), encoded by WP_001561647.1 or A1UM_RS22065 or A1UM_RS03740.
- CO2 + H2O + Phosphoenolpyruvate -> H+ + Oxaloacetate + phosphate in the cytosol. phosphoenolpyruvate carboxylase (EC 4.1.1.31), encoded by WP_001562409.1 or A1UM_RS11880.
- Oxaloacetate + Diphosphate -> CO2 + Phosphoenolpyruvate + phosphate in the cytosol. Pyrophosphate:oxaloacetate carboxy-lyase (transphosphorylating), encoded by WP_000122080.1 or A1UM_RS17640.

Genes: A1UM_RS13230, WP_000183978.1, WP_000115962.1, WP_001075696.1, WP_000153502.1, A1UM_RS05010, A1UM_RS20085, WP_000044319.1, A1UM_RS24665, A1UM_RS21005, WP_000751622.1, WP_001315617.1, WP_000095707.1, A1UM_RS21100, A1UM_RS16365, WP_001562192.1, A1UM_RS15125, A1UM_RS06530, A1UM_RS08930, A1UM_RS08925, A1UM_RS03410, A1UM_RS12270, WP_001058802.1, A1UM_RS26335, A1UM_RS24060, A1UM_RS14015, A1UM_RS25935, A1UM_RS05215, A1UM_RS05210, A1UM_RS05205, WP_001561647.1, A1UM_RS22065, A1UM_RS03740, A1UM_RS24525, WP_001052730.1, WP_001561521.1, A1UM_RS23935, A1UM_RS25655, A1UM_RS14025, A1UM_RS03675, A1UM_RS18345, WP_001561963.1, WP_001237796.1, A1UM_RS02725, A1UM_RS13920, A1UM_RS20045, WP_001561829.1, WP_000424181.1, A1UM_RS06555, A1UM_RS16370, A1UM_RS11905, A1UM_RS08445, A1UM_RS06825, A1UM_RS08440, A1UM_RS11900, A1UM_RS03755, A1UM_RS08200, WP_001562409.1, A1UM_RS11880, WP_000037995.1, A1UM_RS23125, WP_001561505.1, WP_001558749.1, A1UM_RS24095, WP_000122080.1, A1UM_RS17640, WP_000086716.1, A1UM_RS21095, WP_001561827.1, WP_000815359.1